output_orthofinder_from_LF82 (PaulineGHG/aucomana): L-citrulline biosynthesis
Organism: an organism or community that the file does not name
4 reactions and 14 genes.

1. CTP synthase (GLUTAMIN-RXN)
   L-glutamine + H2O → L-glutamate + ammonium  (cytosol)
   Genes: (EC042_3502) or (EC042_2268) or (EC042_2266) or (EC042_2979) or (EC042_3503) or (EC042_2708) or (EC042_1657) or (EC042_0524) or (EC042_0034) or (EC042_0702) or (EC042_0035)

2. glutamate 5-kinase (GLUTKIN-RXN)
   L-glutamate + ATP → γ-L-glutamyl 5-phosphate + ADP  (cytosol)
   Genes: EC042_0303

3. Gamma-glutamyl phosphate reductase (GLUTSEMIALDEHYDROG-RXN)
   γ-L-glutamyl 5-phosphate + NADPH + H+ → NADP+ + L-glutamate-5-semialdehyde + phosphate  (cytosol)
   Genes: EC042_0304

4. Ornithine carbamoyltransferase chain I (EC213 3) (ORNCARBAMTRANSFER-RXN)
   L-ornithine + carbamoyl phosphate ⇌ H+ + L-citrulline + phosphate  (cytosol)
   Genes: EC042_4729

Genes: EC042_3502, EC042_2268, EC042_2266, EC042_2979, EC042_3503, EC042_2708, EC042_1657, EC042_0524, EC042_0034, EC042_0702, EC042_0035, EC042_0303, EC042_0304, EC042_4729